One subsystem of Path2Models BMID000000140886, a genome-scale metabolic model of Salmonella typhimurium (strain D23580): 20 reactions and 46 genes.
The model assigns no subsystems; reactions are grouped by the KEGG pathway of their KEGG reaction, so a group may be only a fragment of its pathway. Arrows are two-way because the pipeline did not curate directions.

1. D-fructose-1,6-bisphosphate D-glyceraldehyde-3-phosphate-lyase (glycerone-phosphate-forming), EC 4.1.2.13
   D-fructofuranose 1,6-bisphosphate(4-) <=> D-glyceraldehyde 3-phosphate + glycerone phosphate  (intracellular)
   Genes: STMMW_21721 or STMMW_30291 or MetaCyc_GH9O_692_MONOMER or MetaCyc_GH9O_880_MONOMER or MetaCyc_GH9O_3619_MONOMER or MetaCyc_GH9O_3816_MONOMER or MetaCyc_GH9O_4688_MONOMER or MetaCyc_GH9O_4971_MONOMER or MetaCyc_GH9O_5042_MONOMER

2. D-glyceraldehyde-3-phosphate:NAD+ oxidoreductase (phosphorylating), EC 1.2.1.12, 1.2.1.13, 1.2.1.59
   H(+) + NADH(2-) + 3-phosphonato-D-glyceroyl phosphate(4-) <=> D-glyceraldehyde 3-phosphate + NAD(+) + phosphate  (intracellular)
   Genes: STMMW_12971 or MetaCyc_GH9O_3818_MONOMER

3. D-glyceraldehyde-3-phosphate aldose-ketose-isomerase, EC 5.3.1.1
   glycerone phosphate <=> D-glyceraldehyde 3-phosphate  (intracellular)
   Genes: STMMW_40461 or MetaCyc_GH9O_5045_MONOMER

4. Sedoheptulose-7-phosphate:D-glyceraldehyde-3-phosphate glycolaldehyde transferase, EC 2.2.1.1
   sedoheptulose 7-phosphate(2-) + D-glyceraldehyde 3-phosphate <=> D-xylulose 5-phosphate(2-) + D-ribose 5-phosphate  (intracellular)
   Genes: STMMW_23621 or STMMW_23631 or STMMW_24931 or STMMW_30371 or MetaCyc_GH9O_476_MONOMER or MetaCyc_GH9O_3825_MONOMER

5. D-ribose-5-phosphate aldose-ketose-isomerase, EC 5.3.1.20, 5.3.1.6
   D-ribulose 5-phosphate(2-) <=> D-ribose 5-phosphate  (intracellular)
   Genes: STMMW_30231 or MetaCyc_GH9O_3808_MONOMER

6. D-Ribulose-5-phosphate 3-epimerase, EC 5.1.3.1
   D-xylulose 5-phosphate(2-) <=> D-ribulose 5-phosphate(2-)  (intracellular)
   Genes: STMMW_34731 or STMMW_40451 or MetaCyc_GH9O_4323_MONOMER

7. ATP:D-ribulose-5-phosphate 1-phosphotransferase, EC 2.7.1.19
   H(+) + D-ribulose 1,5-bisphosphate(4-) + ADP <=> D-ribulose 5-phosphate(2-) + ATP  (intracellular)
   Genes: STMMW_34551

8. D-Fructose 6-phosphate:D-glyceraldehyde-3-phosphate glycolaldehyde transferase, EC 2.2.1.1
   D-xylulose 5-phosphate(2-) + D-erythrose 4-phosphate(2-) <=> D-glyceraldehyde 3-phosphate + beta-D-fructofuranose 6-phosphate(2-)  (intracellular)
   Genes: STMMW_23621 or STMMW_23631 or STMMW_24931 or STMMW_30371 or MetaCyc_GH9O_476_MONOMER or MetaCyc_GH9O_3825_MONOMER

9. D-glyceraldehyde-3-phosphate:NADP+ oxidoreductase (phosphorylating), EC 1.2.1.13, 1.2.1.59
   H(+) + 3-phosphonato-D-glyceroyl phosphate(4-) + NADPH <=> NADP(+) + D-glyceraldehyde 3-phosphate + phosphate  (intracellular)
   Genes: STMMW_12971

10. (S)-Malate:NADP+ oxidoreductase(oxaloacetate-decarboxylating), EC 1.1.1.38, 1.1.1.39, 1.1.1.40, 4.1.1.3
   CO(2) + pyruvate + NADPH <=> NADP(+) + (S)-malate  (intracellular)
   Genes: STMMW_24911 or MetaCyc_GH9O_479_MONOMER or MetaCyc_GH9O_1730_MONOMER or MetaCyc_GH9O_4175_MONOMER

11. (S)-malate:NAD+ oxidoreductase, EC 1.1.1.299, 1.1.1.37, 1.1.1.38
   H(+) + NADH(2-) + oxaloacetate <=> NAD(+) + (S)-malate  (intracellular)
   Genes: STMMW_33571

12. (S)-malate:NAD+ oxidoreductase (decarboxylating), EC 1.1.1.38, 1.1.1.39, 1.1.1.40, 4.1.1.3
   NAD(+) + (S)-malate <=> NADH(2-) + CO(2) + pyruvate  (intracellular)
   Genes: STMMW_15611 or STMMW_24911 or MetaCyc_GH9O_479_MONOMER or MetaCyc_GH9O_1730_MONOMER or MetaCyc_GH9O_4175_MONOMER

13. ATP:oxaloacetate carboxy-lyase (transphosphorylating;phosphoenolpyruvate-forming), EC 4.1.1.49
   CO(2) + ADP + phosphoenolpyruvate <=> ATP + oxaloacetate  (intracellular)
   Genes: STMMW_34901 or STMMW_40841 or MetaCyc_GH9O_4345_MONOMER or MetaCyc_GH9O_5094_MONOMER

14. phosphate:oxaloacetate carboxy-lyase (adding phosphate;phosphoenolpyruvate-forming), EC 4.1.1.31
   H(+) + oxaloacetate + phosphate <=> CO(2) + H2O + phosphoenolpyruvate  (intracellular)
   Genes: STMMW_40841 or STMMW_34901

15. (S)-malate:NADP+ oxidoreductase, EC 1.1.1.299, 1.1.1.82
   H(+) + oxaloacetate + NADPH <=> NADP(+) + (S)-malate  (intracellular)
   Genes: STMMW_33571 or MetaCyc_GH9O_1730_MONOMER or MetaCyc_GH9O_4175_MONOMER

16. L-Aspartate:2-oxoglutarate aminotransferase, EC 2.6.1.1
   oxaloacetate + L-glutamate <=> 2-oxoglutarate + L-aspartate(1-)  (intracellular)
   Genes: STMMW_23531 or MetaCyc_GH9O_5222_MONOMER

17. L-Alanine:2-oxoglutarate aminotransferase, EC 2.6.1.2
   pyruvate + L-glutamate <=> 2-oxoglutarate + L-alanine zwitterion  (intracellular)
   Genes: STMMW_23531

18. D-Fructose-1,6-bisphosphate 1-phosphohydrolase, EC 3.1.3.11
   H2O + D-fructofuranose 1,6-bisphosphate(4-) <=> beta-D-fructofuranose 6-phosphate(2-) + phosphate  (intracellular)
   Genes: STMMW_40501 or STMMW_43591 or STMMW_13331 or STMMW_32541 or STMMW_40271 or MetaCyc_GH9O_5050_MONOMER or MetaCyc_GH9O_5545_MONOMER

19. Sedoheptulose 1,7-bisphosphate D-glyceraldehyde-3-phosphate-lyase, EC 4.1.2.-, 4.1.2.13
   D-erythrose 4-phosphate(2-) + glycerone phosphate <=> sedoheptulose 1,7-bisphosphate(4-)  (intracellular)
   Genes: STMMW_21721 or STMMW_30291

20. ATP:3-phospho-D-glycerate 1-phosphotransferase, EC 2.7.2.3
   3-phosphonato-D-glyceroyl phosphate(4-) + ADP <=> 3-phospho-D-glycerate + ATP  (intracellular)
   Genes: STMMW_30301 or MetaCyc_GH9O_3817_MONOMER

Subsystem: Carbon fixation in photosynthetic organisms